Organism: Saccharomyces cerevisiae
Category: Metabolite Pathway / Metabolic

Summary:
The biosynthesis of cardiolipin (CL) begins in the endoplasmic reticulum. Glycerone phosphate interacts with an NADPH resulting in the release of NADP and glycerol 3-phosphate. Glycerol 3-phosphate reacts with glycerol-3-phosphate O-acyltransferase resulting in the release of 1-acyl-sn-glycerol 3-phosphate (lysophosphatidic acid or LysoPA). The resulting compound reacts with an acyl-CoA via lysophosphatidate acyltransferase, resulting in the release of a phosphatidic acid (PA or 1,2-diacyl-sn-glycerol 3-phosphate). Phosphatidic acid is transported to the mitochondrial outer membrane. Once in, it gets transported into the mitochondrial inner membrane. The phosphatidic acid reacts with cytidine triphosphate through a phosphatidate cytidyltransferase resulting in the release of a CDP-diacylglycerol (CDP-DG). The resulting compound reacts with a glycerol 3-phosphate through a CDP-diacylglycerol-glycerol-3-phosphate 3-phosphatidyltransferase resulting in the release of cytidine monophosphate and phosphatidylglycerophosphate (PGP). PGP reacts with phosphatidylglycerophosphatase GEP4 resulting in the release of phosphatidylglycerol (PG). PG reacts with a CDP-DG through a cardiolipin synthase resulting in the release of CL and cytidine monophosphate. Cardiolipin remodelling begins with the removal of an acyl chain to form 1-monolysocardiolipin (1-MLCL) via the lipase Cld1p. This is followed by the enzyme Taz1p transferring an acyl chain from a phospholipid (e.g. phosphatidylcholine) to reform cardiolipin.

Reactions:
1. Hydrogen Ion + Glycerone phosphate + NADPH => NADP + Glycerol 3-phosphate
2. (2E)-Hexadecenoyl-CoA + Glycerol 3-phosphate => Coenzyme A + 1-palmitoylglycerol 3-phosphate; catalyst: Glycerol-3-phosphate O-acyltransferase (GPT2, SCT1)
3. Palmityl-CoA + 1-palmitoylglycerol 3-phosphate => Coenzyme A + PA(10:0/15:1(11Z)); catalyst: oleoyl-CoA: lysophosphatidate acyltransferase (LOA1, ALE1, TGL4, SLC1, TGL5)
4. Transport: PA(10:0/15:1(11Z)) [Mitochondrial Outer Membrane] => PA(10:0/15:1(11Z)) [Inner Membrane]; transporter: Ups1/Mdm35p heterodimer (UPS1, MDM35)
5. Transport: PA(10:0/15:1(11Z)) [Endoplasmic Reticulum] => PA(10:0/15:1(11Z)) [Mitochondrial Outer Membrane]; transporter: ERMES COMPLEX (MMM1, MDM12, MDM10, MDM34)
6. Cytidine triphosphate + Hydrogen Ion + PA(10:0/15:1(11Z)) => Pyrophosphate + CDP-DG(10:0/15:1(11Z)); catalyst: Phosphatidate cytidylyltransferase (CDS1, TAM41); EC 2.7.7.41
7. Glycerol 3-phosphate + CDP-DG(10:0/15:1(11Z)) => Cytidine monophosphate + PGP(16:0/16:0) + Hydrogen Ion; catalyst: CDP-diacylglycerol--glycerol-3-phosphate 3-phosphatidyltransferase (PGS1); EC 2.7.8.5
8. Water + PGP(16:0/16:0) => PG(16:0/16:0) + Phosphate; catalyst: Phosphatidylglycerophosphatase GEP4, mitochondrial (GEP4); EC 3.1.3.27
9. PG(16:0/16:0) + CDP-DG(15:1(9Z)/26:1(9Z)) => Cytidine monophosphate + Hydrogen Ion + CL(10:0/15:1(11Z)/15:1(9Z)/26:1(9Z)); catalyst: Cardiolipin synthase (CMP-forming) (CRD1); EC 2.7.8.41
10. CL(10:0/15:1(11Z)/15:1(9Z)/26:1(9Z)) => CL(10:0/15:1(11Z)/15:1(9Z)/26:1(9Z)) (the change is not specified)
11. CL(10:0/15:1(11Z)/15:1(9Z)/26:1(9Z)) => 1-MLCL(0:0/16:0/16:0/16:0); catalyst: lipase Cldp1 (CENPK1137D_3078)
12. 1-MLCL(0:0/16:0/16:0/16:0) => 2-MLCL(16:0/16:0/16:0/0:0)
13. 2-MLCL(16:0/16:0/16:0/0:0) => 2-MLCL(16:0/16:0/16:0/0:0) (the change is not specified)
14. 2-MLCL(16:0/16:0/16:0/0:0) => CL(10:0/15:1(11Z)/15:1(9Z)/26:1(9Z)); catalyst: transacylase Taz1p (CENPK1137D_1833)

Proteins:
Glycerol-3-phosphate O-acyltransferase 2 (GPT2, P36148); Glycerol-3-phosphate O-acyltransferase 1 (SCT1, P32784); acyl-CoA:lyso-phospholipid acyltransferase (ALE1, Q08548); Probable 1-acyl-sn-glycerol-3-phosphate acyltransferase (SLC1, P33333); Lipase 4 (TGL4, P36165); Lysophosphatidic acid:oleoyl-CoA acyltransferase 1 (LOA1, Q06508); Lipase 5 (TGL5, Q12043); CDP-diacylglycerol--glycerol-3-phosphate 3-phosphatidyltransferase (PGS1, P25578); Phosphatidate cytidylyltransferase, mitochondrial (TAM41, P53230); Phosphatidylglycerophosphatase GEP4, mitochondrial (GEP4, P38812); Protein UPS1, mitochondrial (UPS1, Q05776); Mitochondrial distribution and morphology protein 34 (MDM34, P53083); Phosphatidate cytidylyltransferase (CDS1, P38221); Mitochondrial distribution and morphology protein 35 (MDM35, O60200); Maintenance of mitochondrial morphology protein 1 (MMM1, P41800); Mitochondrial distribution and morphology protein 10 (MDM10, P18409); Mitochondrial distribution and morphology protein 12 (MDM12, Q92328); Cardiolipin synthase (CMP-forming) (CRD1, Q07560); lipase Cldp1 (CENPK1137D_3078, N1P9W4); transacylase Taz1p (CENPK1137D_1833, N1NWI7)

Metabolites:
(2E)-Hexadecenoyl-CoA; 1-MLCL(0:0/16:0/16:0/16:0); 1-palmitoylglycerol 3-phosphate; 2-MLCL(16:0/16:0/16:0/0:0); CDP-DG(10:0/15:1(11Z)); CDP-DG(15:1(9Z)/26:1(9Z)); CL(10:0/15:1(11Z)/15:1(9Z)/26:1(9Z)); Coenzyme A; Cytidine monophosphate; Cytidine triphosphate; Glycerol 3-phosphate; Glycerone phosphate; Hydrogen Ion; NADP; NADPH; PA(10:0/15:1(11Z)); PG(16:0/16:0); PGP(16:0/16:0); Palmityl-CoA; Phosphate; Pyrophosphate; Water

References:
PMID 8196651, PMID 7961476, PMID 15210723, PMID 7476212, PMID 8789261, PMID 9169874, PMID 11544256, PMID 8196765, PMID 24374639, PMID 7608137, PMID 1332308, PMID 8972579, PMID 8203164

Pathway: Cardiolipin Biosynthesis CL(10:0/15:1(11Z)/15:1(9Z)/26:1(9Z)) (SMP0004130, PW004928)